ubiquinol-8 biosynthesis (prokaryotic) in an organism or community that the file does not name
Subsystem of output_orthofinder_from_IAI1 (PaulineGHG/aucomana), a genome-scale metabolic model of an organism or community that the file does not name. It holds 6 reactions and 7 genes.

1. 3-octaprenyl-4-hydroxybenzoate carboxy-lyase (3-OCTAPRENYL-4-OHBENZOATE-DECARBOX-RXN)
   H+ + 4-hydroxy-3-octaprenylbenzoate -> 2-octaprenylphenol + CO2  (cytosol)
   Genes: (EC042_2552) or (EC042_4221)

2. putative oxidoreductase with FAD/NAD(P)-binding domain (2-OCTAPRENYLPHENOL-HYDROX-RXN)
   2-octaprenylphenol + dioxygen + NADPH + H+ -> 3-(all-trans-octaprenyl)benzene-1,2-diol + H2O + NADP+  (cytosol)
   Genes: (EC042_4215) or (EC042_3117)

3. 2-octaprenyl-6-hydroxyphenyl methylase (2-OCTAPRENYL-6-OHPHENOL-METHY-RXN)
   S-adenosyl-L-methionine + 3-(all-trans-octaprenyl)benzene-1,2-diol -> H+ + 2-methoxy-6-(all-trans-octaprenyl)phenol + S-adenosyl-L-homocysteine  (cytosol)
   Genes: EC042_2472

4. 2-octaprenyl-6-methoxyphenol hydroxylase, FAD/NAD(P)-binding (2-OCTAPRENYL-6-METHOXYPHENOL-HYDROX-RXN)
   2-methoxy-6-(all-trans-octaprenyl)phenol + dioxygen + NADPH + H+ -> 2-methoxy-6-all trans-octaprenyl-1,4-benzoquinol + H2O + NADP+  (cytosol)
   Genes: EC042_3118

5. 2-octaprenyl-3-methyl-6-methoxy-1,4-benzoquinol oxygenase (OCTAPRENYL-METHYL-METHOXY-BENZOQ-OH-RXN)
   6-methoxy-3-methyl-2-all-trans-octaprenyl-1,4-benzoquinol + dioxygen + a reduced unknown two electron carrier -> 3-demethylubiquinol-8 + H2O + an oxidized unknown electron carrier  (cytosol)
   Genes: EC042_0697

6. bifunctional 3-demethylubiquinone-9 3-methyltransferase and 2-octaprenyl-6-hydroxy phenol methylase (DHHB-METHYLTRANSFER-RXN)
   S-adenosyl-L-methionine + 3-demethylubiquinol-8 -> H+ + ubiquinol-8 + S-adenosyl-L-homocysteine  (cytosol)
   Genes: EC042_2472

Genes: EC042_3118, EC042_2472, EC042_4215, EC042_3117, EC042_2552, EC042_4221, EC042_0697